muropeptide degradation in an organism or community that the file does not name
Subsystem of 2775506928_genes (wtscott31/megasphaera-mjr8396c-gem), a genome-scale metabolic model of an organism or community that the file does not name. It holds 13 reactions and 5 genes.

1. L-cysteinylglycine dipeptidase (rxn00650_c0), EC 3.4.11.1
   H2O + Cys-Gly → Glycine + L-Cysteine  (cytosol)
   Genes: 2776381896 or 2776382803

2. Nalpha-(beta-alanyl)-L-histidine hydrolase (rxn00865_c0), EC 3.4.13.18
   H2O + Carnosine ⇌ beta-Alanine + L-Histidine  (cytosol)
   Genes: 2776381896

3. alpha-Aminobutyryl histidine hydrolase (rxn01464_c0), EC 3.4.13.18
   H2O + Homocarnosine ⇌ L-Histidine + GABA  (cytosol)
   Genes: 2776381896

4. L-alanyl-gamma-glutamate epimerase (rxn08100_c0), EC 5.1.1.20
   L-alanine-D-glutamate ⇌ L-alanine-L-glutamate  (cytosol)
   Genes: 2776382041 or 2776382602 or 2776382611

5. L-alanyl-gamma-L-glutamate peptidase (rxn08775_c0), EC 3.4.13.18
   H2O + L-alanine-L-glutamate ⇌ L-Glutamate + L-Alanine  (cytosol)
   Genes: 2776381896

6. aminopeptidase (rxn12633_c0), EC 3.4.13.18
   H2O + ala-L-asp-L → L-Aspartate + L-Alanine  (cytosol)
   Genes: 2776381896

7. aminopeptidase (rxn12635_c0), EC 3.4.13.18
   H2O + Gly-Met → L-Methionine + Glycine  (cytosol)
   Genes: 2776381896

8. aminopeptidase (rxn12637_c0), EC 3.4.13.18
   H2O + gly-asp-L → L-Aspartate + Glycine  (cytosol)
   Genes: 2776381896

9. aminopeptidase (rxn12639_c0), EC 3.4.13.18
   H2O + Ala-Gln → L-Glutamine + L-Alanine  (cytosol)
   Genes: 2776381896

10. aminopeptidase (rxn12641_c0), EC 3.4.13.18
   H2O + L-alanylglycine → L-Alanine + Glycine  (cytosol)
   Genes: 2776381896

11. aminopeptidase (rxn12642_c0), EC 3.4.13.18
   H2O + Ala-His → L-Alanine + L-Histidine  (cytosol)
   Genes: 2776381896

12. aminopeptidase (rxn12643_c0), EC 3.4.13.18
   H2O + Ala-Leu → L-Alanine + L-Leucine  (cytosol)
   Genes: 2776381896

13. aminopeptidase (rxn12646_c0), EC 3.4.13.18
   H2O + Gly-Gln → L-Glutamine + Glycine  (cytosol)
   Genes: 2776381896